Arginine and proline metabolism in Staphylococcus aureus subsp. aureus JH1
Subsystem of 359787.11 (emmamglass/PATHGENN), a genome-scale metabolic model of Staphylococcus aureus subsp. aureus JH1. It holds 33 reactions and 41 genes.
The model file names no subsystems; reactions are grouped by the subsystem or pathway that their identifiers have in BiGG, VMH, KEGG or MetaCyc, so a group may be only a fragment of its pathway.
The model names genes by KEGG entries, such as psn:Pedsa_0823. These are probably homologs, not this organism's own genes.

1. Acetyl-Coa:Putrescine N-Acetyltransferase (rxn00855_c), EC 2.3.1.57
   Putrescine + Acetyl-CoA → N-Acetylputrescine + CoA + H+  (cytosol)
   Genes: psn:Pedsa_0823 or pih:UB51_10430 or bamn:BASU_0552 or bcu:BCAH820_3210 or ssp:SSP1903

2. HPROa (rxn30397_c), EC 1.5.1.2
   trans-4-Hydroxy-L-proline + NAD ⇌ 3-Hydroxy-L-1-pyrroline-5-carboxylate + NADH + 2 H+  (cytosol)
   Genes: sad:SAAV_1493 or aka:TKWG_11425 or fpla:A4U99_07255

3. L-hydroxyproline dehydrogenase (NADP) (rxn30398_c), EC 1.5.1.2
   NADP + trans-4-Hydroxy-L-proline ⇌ NADPH + 2 H+ + 3-Hydroxy-L-1-pyrroline-5-carboxylate  (cytosol)
   Genes: sad:SAAV_1493 or aka:TKWG_11425 or fpla:A4U99_07255

4. N4-Acetylaminobutanal:NAD+ oxidoreductase (rxn33696_c), EC 1.2.1.3
   N4-Acetylaminobutanal + H2O + NAD ⇌ 4-Acetamidobutanoate + NADH + 2 H+  (cytosol)
   Genes: sau:SA1924 or sah:SaurJH1_2010 or sau:SA0162

5. 4-Aminobutyraldehyde:NAD+ oxidoreductase (rxn33132_c), EC 1.2.1.3
   4-Aminobutanal + H2O + NADP ⇌ GABA + NADPH + 2 H+  (cytosol)
   Genes: sau:SA1924 or sah:SaurJH1_2010 or sau:SA0162

6. 1-pyrroline dehydrogenase (rxn30209_c), EC 1.2.1.-, 1.2.1.19, 1.2.1.3
   H2O + NAD + 4-Aminobutanal ⇌ NADH + 2 H+ + GABA  (cytosol)
   Genes: sau:SA1924 or sah:SaurJH1_2010 or sau:SA0162

7. 4-Guanidinobutanamide amidohydrolase (rxn38142_c), EC 3.5.1.4
   4-Guanidinobutanamide + H2O → 4-Guanidinobutanoate + NH3  (cytosol)
   Genes: lagg:B0E33_10030 or vei:Veis_0353

8. ARGINASE-RXN (rxn31988_c), EC 3.5.3.1
   L-Arginine + H2O ⇌ Ornithine + Urea  (cytosol)
   Genes: sau:SA1968

9. L-Ornithine:2-oxo-acid aminotransferase (rxn33315_c), EC 2.6.1.13
   Ornithine + 2-Oxoglutarate ⇌ L-Glutamate5-semialdehyde + L-Glutamate  (cytosol)
   Genes: sau:SA0179 or sah:SaurJH1_0976

10. L-Glutamate 5-semialdehyde:NAD+ oxidoreductase (rxn33820_c), EC 1.2.1.88, 1.5.1.12
   H2O + NAD + L-Glutamate5-semialdehyde ⇌ NADH + L-Glutamate + 2 H+  (cytosol)
   Genes: let:O77CONTIG1_03057 or sau:SA2341

11. Amino-Acid N-Acetyltransferase (rxn33610_c), EC 2.3.1.1
   Acetyl-CoA + L-Glutamate → CoA + H+ + N-Acetyl-L-glutamate  (cytosol)
   Genes: psuu:Psuf_024680 or rhoz:GXP67_11135 or sau:SA0177

12. ACETYLGLUTKIN-RXN (rxn30332_c), EC 2.7.2.8
   N-Acetyl-L-glutamate + ATP ⇌ ADP + n-acetylglutamyl-phosphate  (cytosol)
   Genes: sau:SA0176

13. N-Acetyl-G-Glutamyl-Phosphate Reductase, Irreversible, Mitochondrial (rxn30339_c), EC 1.2.1.38
   n-acetylglutamyl-phosphate + NADPH + H+ ⇌ 2-Acetamido-5-oxopentanoate + NADP + Phosphate  (cytosol)
   Genes: sah:SaurJH1_0174

14. 2-N-acetyl-L-ornithine:L-glutamate N-acetyltransferase (rxn38121_c), EC 2.3.1.35
   N-Acetylornithine + L-Glutamate ⇌ Ornithine + N-Acetyl-L-glutamate  (cytosol)
   Genes: sau:SA0177

15. Carbamoyl-phosphate:L-ornithine carbamoyltransferase (rxn28051_c), EC 2.1.3.3
   Ornithine + Carbamoylphosphate → Citrulline + Phosphate + H+  (cytosol)
   Genes: sah:SaurJH1_1252 or sau:SA2427

16. N-(omega)-Hydroxyarginine,NADPH:oxygen oxidoreductase(nitric-oxide-forming) (rxn14091_c), EC 1.14.13.165, 1.14.13.39
   2 N-(omega)-Hydroxyarginine + NADPH + 2 O2 ⇌ 2 H2O + NADP + H+ + 2 Citrulline + 2 NO  (cytosol)
   Genes: toq:HCG51_05865

17. L-Ornithine Ammonia-Lyase (Cyclizing; L-Proline-Forming) (rxn00471_c), EC 4.3.1.12
   Ornithine → L-Proline + NH3  (cytosol)
   Genes: car:cauri_1343

18. Proline Racemase (rxn00933_c), EC 5.1.1.4
   L-Proline → D-Proline  (cytosol)
   Genes: hdi:HDIA_0807

19. 1-pyrroline-5-carboxylate reductase (rxn38909_c), EC 1.5.1.2
   NADP + L-Proline ⇌ 1-Pyrroline-5-carboxylate + NADPH + 2 H+  (cytosol)
   Genes: sad:SAAV_1493 or aka:TKWG_11425 or fpla:A4U99_07255

20. 1-pyrroline-5-carboxylate reductase (rxn38910_c), EC 1.5.1.2
   NAD + L-Proline ⇌ NADH + 2 H+ + 1-Pyrroline-5-carboxylate  (cytosol)
   Genes: sad:SAAV_1493 or aka:TKWG_11425 or fpla:A4U99_07255

21. L-erythro-4-Hydroxyglutamate:2-oxoglutarate aminotransferase (rxn32253_c), EC 2.6.1.1, 2.6.1.23
   (2S,4R)-2-amino-4-hydroxypentanedioate + 2-Oxoglutarate ⇌ (2R)-2-hydroxy-4-oxopentanedioate + L-Glutamate  (cytosol)
   Genes: tphg:FUT81_09625

22. Urea:carbon-dioxide ligase (ADP-forming) (rxn35318_c), EC 6.3.4.6
   ATP + Urea + H2CO3 ⇌ Allophanate + ADP + Phosphate + H+  (cytosol)
   Genes: thw:BMG03_12635

23. Urea-1-carboxylate amidohydrolase (rxn00002_c), EC 3.5.1.54
   Allophanate + H2O + 3 H+ → 2 CO2 + 2 NH3  (cytosol)
   Genes: rle:pRL100433 or ndp:E2C04_14660 or psb:Psyr_2720 or acb:A1S_1269

24. D-Aspartate:2-oxoglutarate aminotransferase (rxn03426_c), EC 2.6.1.21
   D-Aspartate + 4-Hydroxy-2-oxoglutarate ⇌ Oxaloacetate + 4-Hydroxy-L-glutamate  (cytosol)
   Genes: sau:SA1571

25. L-erythro-4-Hydroxyglutamate:NAD+ oxidoreductase (rxn03424_c), EC 1.5.1.12, 1.5.99.8
   4-Hydroxy-L-glutamate + NADH + 2 H+ ⇌ L-4-Hydroxyglutamatesemialdehyde + H2O + NAD  (cytosol)
   Genes: let:O77CONTIG1_03057 or sau:SA2341

26. L-Arginine,NADPH:oxygen oxidoreductase (nitric-oxide-forming) (rxn14058_c), EC 1.14.13.39
   3 NADPH + 4 O2 + 2 L-Arginine + H+ → 2 NO + 4 H2O + 3 NADP + 2 Citrulline  (cytosol)
   Genes: toq:HCG51_05865

27. L-Arginine,Nadph:Oxygen Oxidoreductase (N-(Omega)-Hydroxyarginine-Forming) (rxn00400_c), EC 1.14.13.39
   NADPH + O2 + L-Arginine + H+ → H2O + NADP + N-(omega)-Hydroxyarginine  (cytosol)
   Genes: toq:HCG51_05865

28. Creatinine iminohydrolase (rxn02090_c), EC 3.5.4.1, 3.5.4.21
   Creatinine + H2O + H+ ⇌ N-Methylhydantoin + NH3  (cytosol)
   Genes: sfa:Sfla_2548

29. ARGININE-DEIMINASE-RXN (rxn33448_c), EC 3.5.3.6
   H2O + L-Arginine → NH3 + Citrulline  (cytosol)
   Genes: sau:SA2428

30. rxn05124 (rxn05124_c), EC 1.4.3.-, 1.4.3.M3
   gamma-L-Glutamylputrescine + H2O + O2 → gamma-glutamyl-gamma-butyraldehyde + NH3 + H2O2  (cytosol)
   Genes: bac:BamMC406_5161

31. Creatinine amidohydrolase (rxn01374_c), EC 3.5.2.10
   Creatinine + H2O ⇌ Creatine  (cytosol)
   Genes: crs:FQB35_12790

32. Atp:L-Arginine Nomega-Phosphotransferase (rxn00396_c), EC 2.7.3.3
   ATP + L-Arginine ⇌ Phosphoarginine + ADP + H+  (cytosol)
   Genes: alp:LPB137_00180

33. ARGDC (rxn35371_c), EC 4.1.1.19
   L-Arginine + H+ ⇌ Agmatine + CO2  (cytosol)
   Genes: spor:SporoP33_09465

Genes: hdi:HDIA_0807, sau:SA0179, sah:SaurJH1_0976, psn:Pedsa_0823, pih:UB51_10430, bamn:BASU_0552, bcu:BCAH820_3210, ssp:SSP1903, sah:SaurJH1_0174, sad:SAAV_1493, aka:TKWG_11425, fpla:A4U99_07255, sau:SA1924, sah:SaurJH1_2010, sau:SA0162, let:O77CONTIG1_03057, sau:SA2341, sah:SaurJH1_1252, sau:SA2427, sau:SA0176, thw:BMG03_12635, lagg:B0E33_10030, vei:Veis_0353, sau:SA1968, sau:SA1571, car:cauri_1343, psuu:Psuf_024680, rhoz:GXP67_11135, sau:SA0177, toq:HCG51_05865, sfa:Sfla_2548, sau:SA2428, bac:BamMC406_5161, tphg:FUT81_09625, rle:pRL100433, ndp:E2C04_14660, psb:Psyr_2720, acb:A1S_1269, crs:FQB35_12790, alp:LPB137_00180, spor:SporoP33_09465